blankName (saracardoso/Metabolic_Models): Glycosphingolipid biosynthesis-globo series
Organism: Homo sapiens
10 reactions and 13 genes.

reaction | equation | compartment | EC | gene rule | PMID
MAR00806 | globotriaosylceramide + UDP-N-acetyl-D-galactosamine => globoside + H+ + UDP | lysosome | 2.4.1.79 | B3GALNT1 | - Closed in the default model.
MAR00801 | LacCer pool + UDP-galactose => globotriaosylceramide + H+ + UDP | cytosol | 2.4.1.228 | A4GALT | -
MAR00803 | globotriaosylceramide + H2O => galactose + LacCer pool | cytosol | 3.2.1.22 | GLA | -
MAR00805 | globotriaosylceramide + UDP-N-acetyl-D-galactosamine => globoside + H+ + UDP | cytosol | 2.4.1.79 | B3GALNT1 | - Closed in the default model.
MAR00807 | globoside + H2O => globotriaosylceramide + N-acetylgalactosamine | cytosol | 3.2.1.52 | HEXB or HEXD or HEXA | -
MAR00809 | globoside + UDP-galactose => galactosylgloboside + H+ + UDP | cytosol | 2.4.1.- | B3GALT5 | -
MAR00812 | CMP-N-acetylneuraminate + galactosylgloboside => CMP + monosialylgalactosylgloboside | cytosol | 2.4.99.4 | ST3GAL1 or ST3GAL4 or ST3GAL2 | -
MAR00814 | monosialylgalactosylgloboside + UDP-N-acetyl-D-galactosamine => H+ + UDP + V3(NeuAc)2-Gb5Cer | cytosol | 2.4.99.8 | ST8SIA1 | -
MAR00810 | globoside + UDP-N-acetyl-D-galactosamine => H+ + IV3GalNAca-Gb4Cer + UDP | cytosol | 2.4.1.88 | GBGT1 | -
MAR00811 | H2O + IV3GalNAca-Gb4Cer => globoside + N-acetylgalactosamine | cytosol | 3.2.1.49 | NAGA | -

Genes: A4GALT, GLA, B3GALNT1, HEXB, HEXD, HEXA, B3GALT5, GBGT1, NAGA, ST3GAL1, ST3GAL4, ST3GAL2, ST8SIA1